iML1515_trimmed_glc (PhysiCelldFBA/dfba_sbml_models): genome-scale metabolic model of Escherichia coli str. K-12 substr. MG1655
File iML1515_trimmed_glc.xml in the GitHub repository PhysiCelldFBA/dfba_sbml_models.

The model has 1743 reactions, 1147 metabolites and 1105 genes. Metabolites by compartment: cytosol 760, periplasm 257, extracellular space 130.
The model file names no subsystems; reactions are grouped by the subsystem or pathway that their identifiers have in BiGG, VMH, KEGG or MetaCyc, so a group may be only a fragment of its pathway.

Subsystems (reactions, genes):
- Transport, Inner Membrane: 238, 192
- Glycerophospholipid metabolism: 222, 23
- Cofactor and Prosthetic Group Biosynthesis: 157, 140
- Cell Envelope Biosynthesis: 126, 48
- Nucleotide Salvage Pathway: 124, 92
- Exchange and demand reactions: 107, 0
- Transport, Outer Membrane Porin: 102, 8
- Inorganic Ion Transport and Metabolism: 88, 69
- Alternate Carbon Metabolism: 80, 96
- Lipopolysaccharide Biosynthesis / Recycling: 43, 42
- Membrane Lipid Metabolism: 42, 16
- Murein Recycling: 38, 40
- Arginine and proline metabolism: 34, 35
- Oxidative Phosphorylation: 31, 66
- Transport, Outer Membrane: 27, 16
- Purine and Pyrimidine Biosynthesis: 26, 22
- Glycolysis / Gluconeogenesis: 22, 34
- Tyrosine, Tryptophan, and Phenylalanine Metabolism: 20, 22
- Methionine Metabolism: 17, 19
- Threonine and Lysine Metabolism: 17, 22
- Valine, leucine, and isoleucine metabolism: 16, 16
- Murein Biosynthesis: 15, 19
- Citric Acid Cycle: 14, 22
- Glycine and Serine Metabolism: 14, 17
- Pentose phosphate pathway: 12, 14
- Cysteine Metabolism: 10, 22
- Histidine metabolism: 10, 9
- Pyruvate metabolism: 9, 20
- Alanine and Aspartate Metabolism: 9, 13
- Methylglyoxal Metabolism: 9, 10
- Folate Metabolism: 9, 10
- Anaplerotic Reactions: 8, 10
- Metabolite Repair: 8, 2
- Nitrogen metabolism: 6, 5
- Glyoxylate Metabolism: 5, 4
- Glutamate metabolism: 5, 8
- Intracellular demand: 5, 0
- Biomass and maintenance functions: 3, 2
- C4 photosynthetic carbon assimilation cycle, NAD-ME type: 2, 0
- C4 photosynthetic carbon assimilation cycle, NADP-ME type: 2, 0
- ROS Detoxification: 2, 4
- Reactions with no subsystem: 2, 6
- Riboflavin metabolism: 1, 3
- glycerol degradation I: 1, 0
- Butanoate metabolism: 1, 2
- Nucleotides and nucleic acids: 1, 0
- Cofactor and Prosthetic Group Metabolism: 1, 4
- Iron uptake and metabolism: 1, 3
- Glutathione metabolism: 1, 1

Biomass reaction E. coli biomass objective function (iML1515) - core - with 75.37 GAM estimate: 0.000223 10-Formyltetrahydrofolate [cytosol] + 2.6e-05 [2Fe-2S] iron-sulfur cluster [cytosol] + 0.000223 2-Octaprenyl-6-hydroxyphenol [cytosol] + 0.00026 [4Fe-4S] iron-sulfur cluster [cytosol] + 0.513689 L-Alanine [cytosol] + 0.000223 S-Adenosyl-L-methionine [cytosol] + 0.295792 L-Arginine [cytosol] + 0.241055 L-Asparagine [cytosol] + 0.241055 L-Aspartate [cytosol] + 75.5522 ATP [cytosol] + 2e-06 Biotin [cytosol] + 0.005205 Calcium [cytosol] + 0.005205 Chloride [cytosol] + 0.000576 Coenzyme A [cytosol] + 2.5e-05 Co2+ [cytosol] + 0.133508 CTP [cytosol] + 0.000709 Copper [cytosol] + 0.09158 L-Cysteine [cytosol] + 0.026166 DATP [cytosol] + 0.027017 DCTP [cytosol] + 0.027017 DGTP [cytosol] + 0.026166 DTTP [cytosol] + 0.000223 Flavin adenine dinucleotide oxidized [cytosol] + 0.006715 Fe2+ [cytosol] + 0.007808 Iron (Fe3+) [cytosol] + 0.26316 L-Glutamine [cytosol] + 0.26316 L-Glutamate [cytosol] + 0.612638 Glycine [cytosol] + 0.215096 GTP [cytosol] + 70.0288 H2O [cytosol] + 0.094738 L-Histidine [cytosol] + 0.290529 L-Isoleucine [cytosol] + 0.195193 Potassium [cytosol] + 0.019456 KDO(2)-lipid IV(A) [extracellular space] + 0.450531 L-Leucine [cytosol] + 0.343161 L-Lysine [cytosol] + 0.153686 L-Methionine [cytosol] + 0.008675 Magnesium [cytosol] + 0.000223 5,10-Methylenetetrahydrofolate [cytosol] + 0.000691 Manganese [cytosol] + 7e-06 Molybdate [cytosol] + 0.013894 Two disacharide linked murein units, pentapeptide crosslinked tetrapeptide (A2pm->D-ala) (middle of chain) [periplasm] + 0.001831 Nicotinamide adenine dinucleotide [cytosol] + 0.000447 Nicotinamide adenine dinucleotide phosphate [cytosol] + 0.013013 Ammonium [cytosol] + 0.000323 Nickel [cytosol] + 0.063814 Phosphatidylethanolamine (dihexadecanoyl, n-C16:0) [periplasm] + 0.075214 Phosphatidylethanolamine (dihexadec-9enoyl, n-C16:1) [periplasm] + 0.185265 L-Phenylalanine [cytosol] + 0.000223 Protoheme [cytosol] + 0.221055 L-Proline [cytosol] + 0.000223 Pyridoxal 5'-phosphate [cytosol] + 0.000223 Riboflavin [cytosol] + 0.215792 L-Serine [cytosol] + 0.000223 Siroheme [cytosol] + 0.004338 Sulfate [cytosol] + 9.8e-05 Succinyl-CoA [cytosol] + 0.000223 5,6,7,8-Tetrahydrofolate [cytosol] + 0.000223 Thiamine diphosphate [cytosol] + 0.253687 L-Threonine [cytosol] + 0.056843 L-Tryptophan [cytosol] + 0.137896 L-Tyrosine [cytosol] + 5.5e-05 Undecaprenyl diphosphate [cytosol] + 0.144104 UTP [cytosol] + 0.423162 L-Valine [cytosol] + 0.000341 Zinc [cytosol] => 75.3772 ADP [cytosol] + 75.3772 H+ [cytosol] + 75.3732 Phosphate [cytosol] + 0.773903 Diphosphate [cytosol]